One subsystem of YL2 (AGStecher/OMM12-Resource), a genome-scale metabolic model of Bifidobacterium animalis: 21 reactions and 4 genes.

reaction | equation | compartment | EC | gene rule | PMID
L-Leucine:2-oxoglutarate aminotransferase | 2-Oxoglutarate + L-Leucine ⇌ L-Glutamate + 4MOP | cytosol | 2.6.1.42 | QQQ90112_1 | -
L-Valine:2-oxoglutarate aminotransferase | 2-Oxoglutarate + L-Valine ⇌ L-Glutamate + 3-Methyl-2-oxobutanoate | cytosol | 2.6.1.42 | QQQ90112_1 | -
L-Isoleucine:2-oxoglutarate aminotransferase | 2-Oxoglutarate + L-Isoleucine ⇌ L-Glutamate + 3MOP | cytosol | 2.6.1.42 | QQQ90112_1 | -
(R)-2,3-Dihydroxy-3-methylbutanoate:NADP+ oxidoreductase (isomerizing) | NADP + (2R)-2,3-dihydroxy-3-methylbutanoate ⇌ H+ + NADPH + (2S)-2-hydroxy-2-methyl-3-oxobutanoate | cytosol | 1.1.1.86, 1.1.1.89 | QQQ89668_1 | -
(S)-2-Acetolactate pyruvate-lyase (carboxylating) | TPP + (2S)-2-hydroxy-2-methyl-3-oxobutanoate ⇌ Pyruvate + 2-Hydroxyethyl-ThPP | cytosol | 2.2.1.6, 4.1.3.18 | QQQ89793_1 | -
pyruvate:pyruvate acetaldehydetransferase (decarboxylating) | 2 Pyruvate + H+ → CO2 + ALCTT | cytosol | 2.2.1.6, 4.1.3.18 | QQQ89793_1 | -
2-Acetolactate pyruvate-lyase (carboxylating) | ALCTT + TPP ⇌ Pyruvate + 2-Hydroxyethyl-ThPP | cytosol | 2.2.1.6, 4.1.3.18 | QQQ89793_1 | -
pyruvate:thiamin diphosphate acetaldehydetransferase (decarboxylating) | Pyruvate + H+ + TPP → CO2 + 2-Hydroxyethyl-ThPP | cytosol | 2.2.1.6, 4.1.3.18 | QQQ89793_1 | -
(S)-2-Aceto-2-hydroxybutanoate pyruvate-lyase (carboxylating) | 2-Hydroxyethyl-ThPP + 2-Oxobutyrate ⇌ TPP + 2-Aceto-2-hydroxybutanoate | cytosol | 2.2.1.6, 4.1.3.18 | QQQ89793_1 | -
(S)-2-Aceto-2-hydroxybutanoate:NADP+ oxidoreductase (isomerizing) | 2-Aceto-2-hydroxybutanoate ⇌ (R)-3-Hydroxy-3-methyl-2-oxopentanoate | cytosol | 1.1.1.86, 1.1.1.89 | QQQ89668_1 | -
(R)-2,3-Dihydroxy-3-methylpentanoate:NADP+ oxidoreductase (isomerizing) | NADP + 2,3-Dihydroxy-3-methylvalerate ⇌ H+ + NADPH + (R)-3-Hydroxy-3-methyl-2-oxopentanoate | cytosol | 1.1.1.86, 1.1.1.89 | QQQ89668_1 | -
ketol-acid reductoisomerase (2-Acetolactate) | H+ + NADPH + 2-Aceto-2-hydroxybutanoate ⇌ NADP + 2,3-Dihydroxy-3-methylvalerate | cytosol | 1.1.1.86, 1.1.1.89 | QQQ89668_1 | -
(R)-2,3-Dihydroxy-3-methylpentanoate hydro-lyase | 2,3-Dihydroxy-3-methylvalerate → H2O + 3MOP | cytosol | 4.2.1.9 | QQQ90330_1 | -
dihydroxy-acid dehydratase (2,3-dihydroxy-3-methylpentanoate) | 2,3-Dihydroxy-3-methylvalerate → H2O + (R)-2-Oxo-3-methylpentanoate | cytosol | 4.2.1.9 | QQQ90330_1 | -
pyruvate:2-oxobutanoate acetaldehydetransferase (decarboxylating) | Pyruvate + H+ + 2-Oxobutyrate → CO2 + 2-Aceto-2-hydroxybutanoate | cytosol | 2.2.1.6, 4.1.3.18 | QQQ89793_1 | -
pyruvate:pyruvate acetaldehydetransferase (decarboxylating) | 2 Pyruvate + H+ → CO2 + (2S)-2-hydroxy-2-methyl-3-oxobutanoate | cytosol | 2.2.1.6, 4.1.3.18 | QQQ89793_1 | -
(S)-2-Acetolactate methylmutase | (2S)-2-hydroxy-2-methyl-3-oxobutanoate ⇌ 2-Oxo-3-hydroxyisovalerate | cytosol | 1.1.1.86, 1.1.1.89 | QQQ89668_1 | -
(R)-2,3-Dihydroxy-3-methylbutanoate:NADP+ oxidoreductase (isomerizing) | NADP + 2,3-Dihydroxy-isovalerate ⇌ H+ + NADPH + 2-Oxo-3-hydroxyisovalerate | cytosol | 1.1.1.86, 1.1.1.89 | QQQ89668_1 | -
2,3-Dihydroxy-3-methylbutanoate:NADP+ oxidoreductase (isomerizing) | ALCTT + H+ + NADPH → NADP + 2,3-Dihydroxy-isovalerate | cytosol | 1.1.1.86, 1.1.1.89 | QQQ89668_1 | -
2,3-Dihydroxy-3-methylbutanoate hydro-lyase | 2,3-Dihydroxy-isovalerate → H2O + 3-Methyl-2-oxobutanoate | cytosol | 4.2.1.9 | QQQ90330_1 | -
(R)-2,3-Dihydroxy-3-methylbutanoate hydro-lyase | (2R)-2,3-dihydroxy-3-methylbutanoate → H2O + 3-Methyl-2-oxobutanoate | cytosol | 4.2.1.9 | QQQ90330_1 | -

Subsystem: L-isoleucine biosynthesis III